Cardiolipin Biosynthesis CL(10:0/21:0/23:0/a-25:0) (SMP0179067)

Organism: Homo sapiens
Category: Metabolic

Summary:
Cardiolipin (CL) is an important component of the inner mitochondrial membrane where it constitutes about 20% of the total lipid composition. It is essential for the optimal function of numerous enzymes that are involved in mitochondrial energy metabolism (Wikipedia). Cardiolipin biosynthesis occurs mainly in the mitochondria, but there also exists an alternative synthesis route for CDP-diacylglycerol that takes place in the endoplasmic reticulum. This second route may supplement this pathway. All membrane-localized enzymes are coloured dark green in the image. First, dihydroxyacetone phosphate (or glycerone phosphate) from glycolysis is used by the cytosolic enzyme glycerol-3-phosphate dehydrogenase [NAD(+)] to synthesize sn-glycerol 3-phosphate. Second, the mitochondrial outer membrane enzyme glycerol-3-phosphate acyltransferase esterifies an acyl-group to the sn-1 position of sn-glycerol 3-phosphate to form 1-acyl-sn-glycerol 3-phosphate (lysophosphatidic acid or LPA). Third, the enzyme 1-acyl-sn-glycerol-3-phosphate acyltransferase converts LPA into phosphatidic acid (PA or 1,2-diacyl-sn-glycerol 3-phosphate) by esterifying an acyl-group to the sn-2 position of the glycerol backbone. PA is then transferred to the inner mitochondrial membrane to continue cardiolipin synthesis. Fourth, magnesium-dependent phosphatidate cytidylyltransferase catalyzes the conversion of PA into CDP-diacylglycerol. Fifth, CDP-diacylglycerol--glycerol-3-phosphate 3-phosphatidyltransferase synthesizes phosphatidylglycerophosphate (PGP). Sixth, phosphatidylglycerophosphatase and protein-tyrosine phosphatase dephosphorylates PGP to form phosphatidylglycerol (PG). Last, cardiolipin synthase catalyzes the synthesis of cardiolipin by transferring a phosphatidyl group from a second CDP-diacylglycerol to PG. It requires a divalent metal cation cofactor.

References:
PMID 16678169, PMID 21173190, PMID 22409430, PMID 16460752, PMID 24549054, PMID 7772607, PMID 14702039, PMID 17974005